One subsystem of SRR9219813.asm1 (Gibbons-Lab/2021_microbiome_course_data), a genome-scale metabolic model of an organism or community that the file does not name: 7 reactions and 5 genes.
The model file names no subsystems; reactions are grouped by the subsystem or pathway that their identifiers have in BiGG, VMH, KEGG or MetaCyc, so a group may be only a fragment of its pathway.

reaction | equation | compartment | EC | gene rule | PMID
Adenylate kinase (d form) | DAMP + DATP ⇌ 2 DADP | cytosol | - | k141_21_105 | -
ADPglucose diphosphatase | ADPglucose + H2O → AMP + D-Glucose 1-phosphate + 2 H+ | cytosol | 3.6.1.13, 3.6.1.21, 3.6.1.9 | k141_67_7 | -
3'-Phospho-5'-adenylyl sulfate 3'-phosphohydrolase | H2O + 3'-Phosphoadenylyl sulfate → Adenosine 5'-phosphosulfate + Phosphate | cytosol | 3.1.3.7 | k141_46_8 | -
Adenylate kinase | CMP + CTP ⇌ 2 CDP | cytosol | - | k141_21_105 | -
Adenylate kinase | CTP + DCMP ⇌ CDP + DCDP | cytosol | - | k141_21_105 | -
Nucleoside-diphosphate kinase (ATP dIDP) | ATP + DIDP; 2'-deoxyinosine-5'-diphosphate(3-) ⇌ ADP + DITP(4-) | cytosol | 2.7.4.6 | k141_24_7 | -
Sulfate adenylyltransferase | ATP + H+ + Sulfate → Adenosine 5'-phosphosulfate + Diphosphate | cytosol | 2.7.7.4 | k141_13_108 | -

Subsystem: Nucleotides